AGORA2 Enterococcus faecalis str Symbioflor 1: Heme synthesis
Organism: Enterococcus faecalis str Symbioflor 1
7 reactions and 1 gene.

reaction | equation | compartment | EC | gene rule | PMID
Ferrochelatase, Cytosol | Fe2+ + Protoporphyrin => 2 proton + Protoheme | cytosol | - | - | -
glutamate-1-semialdehyde aminotransferase | L-Glutamate 1-semialdehyde <=> 5-Amino-4-oxopentanoate | cytosol | 5.4.3.8 | - | -
Porphobilinogen Synthase | 2 5-Amino-4-oxopentanoate => 2 Water + proton + Porphobilinogen | cytosol | 4.2.1.24 | - | -
Hydroxymethylbilane Synthase | Water + 4 Porphobilinogen => Hydroxymethylbilane + 4 Ammonium | cytosol | 2.5.1.61, 4.3.1.8 | - | -
Uroporphyrinogen-Iii Synthase | Hydroxymethylbilane => Water + Uroporphyrinogen III | cytosol | 4.2.1.75 | - | -
Uroporphyrinogen Decarboxylase (Uroporphyrinogen Iii) | 4 proton + Uroporphyrinogen III => 4 Carbon dioxide + Coproporphyrinogen III | cytosol | 4.1.1.37 | - | -
Coproporphyrinogen Oxidase (O2 Required) | Coproporphyrinogen III + 2 proton + O2 => 2 Carbon dioxide + 2 Water + Protoporphyrinogen IX | cytosol | 1.3.3.3 | EFS1_RS05850 | -